Valine  Leucine  and Isoleucine Metabolism in Escherichia coli str. K-12 substr. MG1655
Subsystem of Ec_iAF1260 (sousamd/optimModels), a genome-scale metabolic model of Escherichia coli str. K-12 substr. MG1655. It holds 15 reactions and 16 genes.

1. acetolactate synthase (ACLS), EC 4.1.3.18
   H + 2 Pyruvate -> S 2 Acetolactate + CO2  (cytosol)
   Genes: (ilvI [b0077] and ilvH [b0078]) or (ilvN [b3670] and ilvB [b3671])

2. ketol acid reductoisomerase 2 3 dihydroxy 3 methylbutanoate (KARA1), EC 1.1.1.86
   R 2 3 Dihydroxy 3 methylbutanoate + Nicotinamide adenine dinucleotide phosphate <-> S 2 Acetolactate + H + Nicotinamide adenine dinucleotide phosphate reduced  (cytosol)
   Genes: ilvC [b3774]

3. dihydroxy acid dehydratase 2 3 dihydroxy 3 methylbutanoate (DHAD1), EC 4.2.1.9
   R 2 3 Dihydroxy 3 methylbutanoate -> 3 Methyl 2 oxobutanoate + H2O  (cytosol)
   Genes: ilvD [b3771]

4. 2 isopropylmalate synthase (IPPS), EC 4.1.3.12
   3 Methyl 2 oxobutanoate + Acetyl CoA + H2O -> 3 Carboxy 3 hydroxy 4 methylpentanoate + Coenzyme A + H  (cytosol)
   Genes: leuA [b0074]

5. 2 isopropylmalate hydratase (IPPMIb), EC 4.2.1.33
   2 Isopropylmaleate + H2O <-> 3 Carboxy 3 hydroxy 4 methylpentanoate  (cytosol)
   Genes: leuD [b0071] and leuC [b0072]

6. valine transaminase (VALTA), EC 2.6.1.42
   2 Oxoglutarate + L Valine <-> 3 Methyl 2 oxobutanoate + L Glutamate  (cytosol)
   Genes: ilvE [b3770]

7. isoleucine transaminase (ILETA), EC 2.6.1.42
   2 Oxoglutarate + L Isoleucine <-> S 3 Methyl 2 oxopentanoate + L Glutamate  (cytosol)
   Genes: ilvE [b3770]

8. leucine transaminase irreversible (LEUTAi), EC 2.6.1.42
   4 Methyl 2 oxopentanoate + L Glutamate -> 2 Oxoglutarate + L Leucine  (cytosol)
   Genes: ilvE [b3770] or tyrB [b4054]

9. 3 isopropylmalate dehydrogenase (IPMD), EC 1.1.1.85
   3 Carboxy 2 hydroxy 4 methylpentanoate + Nicotinamide adenine dinucleotide -> 3 Carboxy 4 methyl 2 oxopentanoate + H + Nicotinamide adenine dinucleotide reduced  (cytosol)
   Genes: leuB [b0073]

10. 2 Oxo 4 methyl 3 carboxypentanoate decarboxylation (OMCDC), EC 1.1.1.85
   3 Carboxy 4 methyl 2 oxopentanoate + H -> 4 Methyl 2 oxopentanoate + CO2  (cytosol)
   Genes: leuB [b0073]

11. 3 isopropylmalate dehydratase (IPPMIa), EC 4.2.1.33
   3 Carboxy 2 hydroxy 4 methylpentanoate <-> 2 Isopropylmaleate + H2O  (cytosol)
   Genes: leuD [b0071] and leuC [b0072]

12. L threonine deaminase (THRD_L), EC 4.3.1.19
   L Threonine -> 2 Oxobutanoate + Ammonium  (cytosol)
   Genes: tdcB [b3117] or sdaA [b1814] or sdaB [b2797] or ilvA [b3772]

13. 2 aceto 2 hydroxybutanoate synthase (ACHBS), EC 2.2.1.6
   2 Oxobutanoate + H + Pyruvate -> S 2 Aceto 2 hydroxybutanoate + CO2  (cytosol)
   Genes: (ilvN [b3670] and ilvB [b3671]) or (ilvI [b0077] and ilvH [b0078])

14. ketol acid reductoisomerase 2 Acetolactate (KARA2), EC 1.1.1.86
   S 2 Aceto 2 hydroxybutanoate + H + Nicotinamide adenine dinucleotide phosphate reduced <-> R 2 3 Dihydroxy 3 methylpentanoate + Nicotinamide adenine dinucleotide phosphate  (cytosol)
   Genes: ilvC [b3774]

15. Dihydroxy acid dehydratase 2 3 dihydroxy 3 methylpentanoate (DHAD2), EC 4.2.1.9
   R 2 3 Dihydroxy 3 methylpentanoate -> S 3 Methyl 2 oxopentanoate + H2O  (cytosol)
   Genes: ilvD [b3771]

Genes: ilvN, ilvB, ilvI, ilvH, ilvD, ilvE, leuB, leuD, leuC, leuA, ilvC, tyrB, tdcB, sdaA, sdaB, ilvA